One subsystem of D2R05 (sirno/niche_expansion_data), a genome-scale metabolic model of an organism or community that the file does not name: 61 reactions and 32 genes.
The model file names no subsystems; reactions are grouped by the subsystem or pathway that their identifiers have in BiGG, VMH, KEGG or MetaCyc, so a group may be only a fragment of its pathway.

- ATP [cytosol] + H2O [cytosol] + KDO(2)-lipid IV(A) [periplasm] -> ADP [cytosol] + H+ [cytosol] + Phosphate [cytosol] + KDO(2)-lipid IV(A) [extracellular space]. KDO(2)-lipid IV A transport via ABC system (periplasm to extracellular), encoded by SEED_fig_6666666_289148_peg_3184 or (SEED_fig_6666666_289148_peg_1883 and SEED_fig_6666666_289148_peg_1884 and SEED_fig_6666666_289148_peg_940) or (SEED_fig_6666666_289148_peg_1883 and SEED_fig_6666666_289148_peg_1884 and SEED_fig_6666666_289148_peg_940 and SEED_fig_6666666_289148_peg_941).
- D-Arabinose 5-phosphate + H2O + Phosphoenolpyruvate -> 3-Deoxy-D-manno-octulosonate 8-phosphate + Phosphate in the cytosol. 3-deoxy -D-manno-octulosonic -acid 8-phosphate synthase (EC 2.5.1.55), encoded by SEED_fig_6666666_289148_peg_3475.
- H2O + 3-Deoxy-D-manno-octulosonate 8-phosphate -> 3-Deoxy-D-manno-2-octulosonate + Phosphate in the cytosol. 3-deoxy-manno-octulosonate-8-phosphatase (EC 3.1.3.45), encoded by SEED_fig_6666666_289148_peg_1886.
- CTP + 3-Deoxy-D-manno-2-octulosonate -> CMP-3-deoxy-D-manno-octulosonate + Diphosphate in the cytosol. 3-deoxy-manno-octulosonate cytidylyltransferase (EC 2.7.7.38), encoded by SEED_fig_6666666_289148_peg_55 or SEED_fig_6666666_289148_peg_615.
- CMP-3-deoxy-D-manno-octulosonate + 2,3,2'3'-Tetrakis(beta-hydroxymyristoyl)-D-glucosaminyl-1,6-beta-D-glucosamine 1,4'-bisphosphate -> CMP + H+ + KDO-lipid IV(A) in the cytosol. 3-deoxy-D-manno-octulosonic acid transferase (EC 2.4.99.12), encoded by SEED_fig_6666666_289148_peg_4287.
- CMP-3-deoxy-D-manno-octulosonate + KDO-lipid IV(A) -> CMP + H+ + KDO(2)-lipid IV(A) in the cytosol. 3-deoxy-D-manno-octulosonic acid transferase (EC 2.4.99.13), encoded by SEED_fig_6666666_289148_peg_4287.
- Dodecanoyl-ACP (n-C12:0ACP) + KDO(2)-lipid IV(A) -> Acyl carrier protein + KDO(2)-lipid IV(A) with laurate in the cytosol. Endotoxin Synthesis (lauroyl transferase) (EC 2.3.1.241), encoded by SEED_fig_6666666_289148_peg_91.
- (R)-3-Hydroxytetradecanoyl-[acyl-carrier protein] + UDP-N-acetyl-D-glucosamine <-> Acyl carrier protein + UDP-3-O-(3-hydroxytetradecanoyl)-N-acetylglucosamine in the cytosol. UDP-N-acetylglucosamine acyltransferase (EC 2.3.1.129), encoded by SEED_fig_6666666_289148_peg_3075 or (SEED_fig_6666666_289148_peg_3075 and SEED_fig_6666666_289148_peg_3796).
- H2O + UDP-3-O-(3-hydroxytetradecanoyl)-N-acetylglucosamine -> Acetate + UDP-3-O-(3-hydroxytetradecanoyl)-D-glucosamine in the cytosol. UDP-3-O-acetylglucosamine deacetylase (EC 3.5.1.108), encoded by SEED_fig_6666666_289148_peg_2409.
- (R)-3-Hydroxytetradecanoyl-[acyl-carrier protein] + UDP-3-O-(3-hydroxytetradecanoyl)-D-glucosamine -> Acyl carrier protein + H+ + UDP-2,3-bis(3-hydroxytetradecanoyl)glucosamine in the cytosol. UDP-3-O-(3-hydroxymyristoyl)glucosamine acyltransferase (EC 2.3.1.191), encoded by SEED_fig_6666666_289148_peg_3073.
- 2,3-Bis(3-hydroxytetradecanoyl)-beta-D-glucosaminyl 1-phosphate + UDP-2,3-bis(3-hydroxytetradecanoyl)glucosamine -> H+ + Lipid A Disaccharide + UDP in the cytosol. Lipid A disaccaride synthase (EC 2.4.1.182), encoded by SEED_fig_6666666_289148_peg_3076.
- ATP + Lipid A Disaccharide -> ADP + H+ + 2,3,2'3'-Tetrakis(beta-hydroxymyristoyl)-D-glucosaminyl-1,6-beta-D-glucosamine 1,4'-bisphosphate in the cytosol. Tetraacyldisaccharide 4'kinase (EC 2.7.1.130), encoded by SEED_fig_6666666_289148_peg_613.
- H2O + UDP-2,3-bis(3-hydroxytetradecanoyl)glucosamine -> 2 H+ + 2,3-Bis(3-hydroxytetradecanoyl)-beta-D-glucosaminyl 1-phosphate + UMP in the cytosol. UDP-sugar hydrolase (EC 3.6.1.54), encoded by SEED_fig_6666666_289148_peg_2083 or SEED_fig_6666666_289148_peg_3118.
- KDO(2)-lipid IV(A) with laurate + Myristoyl-ACP (n-C14:0ACP) -> Acyl carrier protein + KDO(2)-lipid (A) in the cytosol. Endotoxin Synthesis (myristoyl transferase) (EC 2.3.1.243), no gene assigned.
- ADP-L-glycero-D-manno-heptose + KDO(2)-lipid (A) -> ADP + H+ + Heptosyl-kdo2-lipidA in the cytosol. Heptosyltransferase I (LPS core synthesis) (EC 2.4), no gene assigned.
- ADP-L-glycero-D-manno-heptose + Heptosyl-kdo2-lipidA -> ADP + H+ + Heptosyl-heptosyl-kdo2-lipidA in the cytosol. Heptosyltransferase II (LPS core synthesis) (EC 2), encoded by SEED_fig_6666666_289148_peg_4288.
- Heptosyl-heptosyl-kdo2-lipidA + UDPglucose -> H+ + UDP + Glucosyl-heptosyl-heptosyl-kdo2-lipidA in the cytosol. Glucosyltransferase (LPS core synthesis) (glucosyl-(1->4Hep1)-heptosyl-(1->3)-heptosyl-(1->5)-kdo2-lipidA), encoded by SEED_fig_6666666_289148_peg_4291.
- ADP-L-glycero-D-manno-heptose + Glucosyl-heptosyl-heptosyl-kdo2-lipidA -> ADP + H+ + Heptosyl-glucosyl-heptosyl-heptosyl-kdo2-lipidA in the cytosol. Heptosyltransferase (LPS core synthesis) (heptosyl-(1->3Hep2)-glucosyl-(1->4Hep1)-heptosyl-(1->3)-heptosyl-(1->5)-kdo2-lipidA), no gene assigned.
- ATP [cytosol] + H2O [cytosol] + Heptosyl-glucosyl-heptosyl-heptosyl-kdo2-lipidA [cytosol] -> ADP [cytosol] + H+ [cytosol] + Phosphate [cytosol] + Heptosyl-glucosyl-heptosyl-heptosyl-kdo2-lipidA [periplasm]. Geobacter metallireucens modelified lipid A transport via ABC system (periplasm), encoded by SEED_fig_6666666_289148_peg_735.
- Undecaprenyl phosphate-4-amino-4-deoxy-L-arabinose + Heptosyl-glucosyl-heptosyl-heptosyl-kdo2-lipidA -> Undecaprenyl phosphate + 4-Amino-4-deoxy-L-arabinose modified core oligosaccharide lipid A (G. metallireducens, variant 1) in the periplasm. 4-amino-4-deoxy-L-arabinotransferase (LPS lipid A modification, periplasmic face of membrane)), no gene assigned.
- ATP [cytosol] + H2O [cytosol] + 4-Amino-4-deoxy-L-arabinose modified core oligosaccharide lipid A (G. metallireducens, variant 1) [periplasm] -> ADP [cytosol] + H+ [cytosol] + Phosphate [cytosol] + 4-Amino-4-deoxy-L-arabinose modified core oligosaccharide lipid A (G. metallireducens, variant 1) [extracellular space]. G. metallireducens core lipid A transport via ABC system (periplasm to extracellular), encoded by SEED_fig_6666666_289148_peg_3184.
- Undecaprenyl phosphate [periplasm] -> Undecaprenyl phosphate [cytosol]. Undecaprenyl phosphate transport (cytoplasm to periplasm), no gene assigned.
- ATP + Heptosyl-heptosyl-kdo2-lipidA -> ADP + H+ + Phospho-heptosyl-heptosyl-kdo2-lipidA in the cytosol. LPS heptose kinase I (LPS core synthesis), no gene assigned.
- ADP-L-glycero-D-manno-heptose + Phospho-heptosyl-heptosyl-kdo2-lipidA -> ADP + H+ + Heptosyl-phospho-heptosyl-heptosyl-kdo2-lipidA in the cytosol. Heptosyltransferase III (LPS core synthesis), encoded by SEED_fig_6666666_289148_peg_4288.
- ATP + Heptosyl-phospho-heptosyl-heptosyl-kdo2-lipidA -> ADP + H+ + Phospho-heptosyl-phospho-heptosyl-heptosyl-kdo2-lipidA in the cytosol. LPS heptose kinase II (LPS core synthesis), no gene assigned.
- CMP-3-deoxy-D-manno-octulosonate + Phospho-heptosyl-phospho-heptosyl-heptosyl-kdo2-lipidA -> CMP + H+ + Kdo-phospho-heptosyl-phospho-heptosyl-heptosyl-kdo2-lipidA in the cytosol. 3-deoxy-D-manno-octulosonic acid transferase III (LPS core biosynthesis), no gene assigned.
- DTDP-L-rhamnose + Kdo-phospho-heptosyl-phospho-heptosyl-heptosyl-kdo2-lipidA -> DTDP + H+ + Inner core oligosaccharide lipid A (E coli) in the cytosol. Rhamnosyltransferase I (LPS core biosynthesis), no gene assigned.
- Inner core oligosaccharide lipid A (E coli) + UDPglucose -> Glucosyl-inner core oligosaccharide lipid A + H+ + UDP in the cytosol. Glucosyltransferase I (LPS core synthesis), no gene assigned.
- Glucosyl-inner core oligosaccharide lipid A + UDPglucose -> Galactosyl-glucosyl-inner core oligosaccharide lipid A + H+ + UDP in the cytosol. Galactosyltransferase I (LPS core synthesis), no gene assigned.
- Galactosyl-glucosyl-inner core oligosaccharide lipid A + UDPglucose -> Glucosyl-galactosyl-glucosyl-inner core oligosaccharide lipid A + H+ + UDP in the cytosol. Glucosyltransferase II (LPS core synthesis), no gene assigned.
- Glucosyl-galactosyl-glucosyl-inner core oligosaccharide lipid A + UDPglucose -> Glucosyl-glucosyl-galactosyl-glucosyl-inner core oligosaccharide lipid A + H+ + UDP in the cytosol. Glucosyltransferase III (LPS core synthesis), no gene assigned.
- ADP-L-glycero-D-manno-heptose + Glucosyl-glucosyl-galactosyl-glucosyl-inner core oligosaccharide lipid A -> ADP + Core oligosaccharide lipid A + H+ in the cytosol. Heptosyltransferase IV (LPS core synthesis) (EC 2.4.1.56), no gene assigned.
- ATP [cytosol] + Core oligosaccharide lipid A [cytosol] + H2O [cytosol] -> ADP [cytosol] + H+ [cytosol] + Phosphate [cytosol] + Core oligosaccharide lipid A [periplasm]. Core oligosaccharide lipid A transport via ABC system (periplasm), encoded by SEED_fig_6666666_289148_peg_612.
- Core oligosaccharide lipid A + Undecaprenyl phosphate-4-amino-4-deoxy-L-arabinose -> 4-Amino-4-deoxy-L-arabinose modified core oligosaccharide lipid A + Undecaprenyl phosphate in the periplasm. 4-amino-4-deoxy-L-arabinotransferase (LPS lipid A modification, periplasmic face of membrane)), encoded by SEED_fig_6666666_289148_peg_3241.
- ATP [cytosol] + H2O [cytosol] + 4-Amino-4-deoxy-L-arabinose modified core oligosaccharide lipid A [periplasm] -> ADP [cytosol] + H+ [cytosol] + Phosphate [cytosol] + 4-Amino-4-deoxy-L-arabinose modified core oligosaccharide lipid A [extracellular space]. Arabinose modified core oligosaccharide lipid A transport via ABC system (periplasm to extracellular), encoded by (SEED_fig_6666666_289148_peg_1883 and SEED_fig_6666666_289148_peg_1884 and SEED_fig_6666666_289148_peg_940) or (SEED_fig_6666666_289148_peg_1883 and SEED_fig_6666666_289148_peg_1884 and SEED_fig_6666666_289148_peg_940 and SEED_fig_6666666_289148_peg_941).
- Core oligosaccharide lipid A + (O16 antigen)x4 undecaprenyl diphosphate -> H+ + (O16 antigen)x4 core oligosaccharide lipid A + Undecaprenyl diphosphate in the periplasm. O16 anitgen (x4) ligase (periplasm), no gene assigned.
- ATP [cytosol] + H2O [cytosol] + (O16 antigen)x4 core oligosaccharide lipid A [periplasm] -> ADP [cytosol] + H+ [cytosol] + Phosphate [cytosol] + (O16 antigen)x4 core oligosaccharide lipid A [extracellular space]. O16 antigen (x4) core oligosaccharide lipid A transport via ABC system (periplasm to extracellular), encoded by (SEED_fig_6666666_289148_peg_1883 and SEED_fig_6666666_289148_peg_1884 and SEED_fig_6666666_289148_peg_940) or (SEED_fig_6666666_289148_peg_1883 and SEED_fig_6666666_289148_peg_1884 and SEED_fig_6666666_289148_peg_940 and SEED_fig_6666666_289148_peg_941).
- ATP [cytosol] + H2O [cytosol] + KDO(2)-lipid (A) [cytosol] -> ADP [cytosol] + H+ [cytosol] + Phosphate [cytosol] + KDO(2)-lipid (A) [periplasm]. Lipid A transport via ABC system (periplasm), encoded by SEED_fig_6666666_289148_peg_612 or SEED_fig_6666666_289148_peg_735.
- ATP [cytosol] + H2O [cytosol] + KDO(2)-lipid (A) [periplasm] -> ADP [cytosol] + H+ [cytosol] + Phosphate [cytosol] + KDO(2)-lipid (A) [extracellular space]. Lipid A transport via ABC system (periplasm to extracellular), encoded by SEED_fig_6666666_289148_peg_3184 or (SEED_fig_6666666_289148_peg_1883 and SEED_fig_6666666_289148_peg_1884 and SEED_fig_6666666_289148_peg_940) or (SEED_fig_6666666_289148_peg_1883 and SEED_fig_6666666_289148_peg_1884 and SEED_fig_6666666_289148_peg_940 and SEED_fig_6666666_289148_peg_941).
- KDO(2)-lipid (A) + Phosphatidylethanolamine (dihexadec-9enoyl, n-C16:1) -> 1,2-Diacyl-sn-glycerol (dihexadec-9-enoyl, n-C16:1) + Phosphoethanolamine KDO(2)-lipid (A) in the periplasm. Phosphoethanolamine transferase (c-C16:1), encoded by SEED_fig_6666666_289148_peg_3242.
- ATP [cytosol] + H2O [cytosol] + Phosphoethanolamine KDO(2)-lipid (A) [periplasm] -> ADP [cytosol] + H+ [cytosol] + Phosphate [cytosol] + Phosphoethanolamine KDO(2)-lipid (A) [extracellular space]. Phosphoethanolamine lipid A transport via ABC system (periplasm to extracellular), encoded by (SEED_fig_6666666_289148_peg_1883 and SEED_fig_6666666_289148_peg_1884 and SEED_fig_6666666_289148_peg_940) or (SEED_fig_6666666_289148_peg_1883 and SEED_fig_6666666_289148_peg_1884 and SEED_fig_6666666_289148_peg_940 and SEED_fig_6666666_289148_peg_941).
- Cis-hexadec-9-enoyl-[acyl-carrier protein] (n-C16:1) + KDO(2)-lipid IV(A) -> Acyl carrier protein + KDO(2)-lipid IV(A) with palmitoleoyl in the cytosol. Endotoxin Synthesis (palmitoleoyl ACP), encoded by SEED_fig_6666666_289148_peg_91.
- KDO(2)-lipid IV(A) with palmitoleoyl + Myristoyl-ACP (n-C14:0ACP) -> Acyl carrier protein + Cold adapted KDO(2)-lipid (A) in the cytosol. Endotoxin Synthesis (myristoyl transferase), no gene assigned.
- ATP [cytosol] + H2O [cytosol] + Cold adapted KDO(2)-lipid (A) [cytosol] -> ADP [cytosol] + H+ [cytosol] + Phosphate [cytosol] + Cold adapted KDO(2)-lipid (A) [periplasm]. Lipid (cold) A transport via ABC system (periplasm), encoded by SEED_fig_6666666_289148_peg_612.
- ATP [cytosol] + H2O [cytosol] + Cold adapted KDO(2)-lipid (A) [periplasm] -> ADP [cytosol] + H+ [cytosol] + Phosphate [cytosol] + Cold adapted KDO(2)-lipid (A) [extracellular space]. Cold lipid A transport via ABC system (periplasm to extracellular), encoded by (SEED_fig_6666666_289148_peg_1883 and SEED_fig_6666666_289148_peg_1884 and SEED_fig_6666666_289148_peg_940) or (SEED_fig_6666666_289148_peg_1883 and SEED_fig_6666666_289148_peg_1884 and SEED_fig_6666666_289148_peg_940 and SEED_fig_6666666_289148_peg_941).
- Acetyl-CoA + Rhamanosyl-N-acetylglucosamyl-undecaprenyl diphosphate -> O-acetyl-rhamanosyl-N-acetylglucosamyl-undecaprenyl diphosphate + CoA in the cytosol. Rhamanosyl-N-acetylglucosamyl-undecaprenyl diphosphate O-acetyltransferase (LPS O16 antigen biosynthesis), encoded by SEED_fig_6666666_289148_peg_4480.
- O-acetyl-rhamanosyl-N-acetylglucosamyl-undecaprenyl diphosphate + UDPglucose -> Glucosyl-O-acetyl-rhamanosyl-N-acetylglucosamyl-undecaprenyl diphosphate + H+ + UDP in the cytosol. Glucosyltransferase I (LPS O16 antigen biosynthesis), no gene assigned.
- Glucosyl-O-acetyl-rhamanosyl-N-acetylglucosamyl-undecaprenyl diphosphate + UDP-D-galacto-1,4-furanose -> Galactofuranosyl-glucosyl-O-acetyl-rhamanosyl-N-acetylglucosamyl-undecaprenyl diphosphate + H+ + UDP in the cytosol. Galactofuranosyltransferase (LPS O16 antigen biosynthesis), no gene assigned.
- Galactofuranosyl-glucosyl-O-acetyl-rhamanosyl-N-acetylglucosamyl-undecaprenyl diphosphate + UDPglucose -> H+ + O16 antigen undecaprenyl diphosphate + UDP in the cytosol. Glucosyltransferase II (LPS O16 antigen biosynthesis), no gene assigned.
- O16 antigen undecaprenyl diphosphate [cytosol] -> O16 antigen undecaprenyl diphosphate [periplasm]. O16 antigen (flippase, cytoplasm to periplasm), no gene assigned.
- 2 O16 antigen undecaprenyl diphosphate -> H+ + (O16 antigen)x2 undecaprenyl diphosphate + Undecaprenyl diphosphate in the periplasm. O16 antigen polymerase (periplasm), no gene assigned.
- (O16 antigen)x2 undecaprenyl diphosphate + O16 antigen undecaprenyl diphosphate -> H+ + (O16 antigen)x3 undecaprenyl diphosphate + Undecaprenyl diphosphate in the periplasm. O16 antigen polymerase (periplasm), no gene assigned.
- (O16 antigen)x3 undecaprenyl diphosphate + O16 antigen undecaprenyl diphosphate -> H+ + (O16 antigen)x4 undecaprenyl diphosphate + Undecaprenyl diphosphate in the periplasm. O16 antigen polymerase (periplasm), no gene assigned.
- Sedoheptulose 7-phosphate -> D-Glycero-D-manno-heptose 7-phosphate in the cytosol. Sedoheptulose 7-phosphate isomerase (EC 5.3.1.28), encoded by SEED_fig_6666666_289148_peg_2385 or SEED_fig_6666666_289148_peg_2532.
- ATP + D-Glycero-D-manno-heptose 7-phosphate -> ADP + D-Glycero-D-manno-heptose 1,7-bisphosphate + H+ in the cytosol. D-glycero-D-manno-heptose 7-phosphate kinase, encoded by SEED_fig_6666666_289148_peg_97.
- D-Glycero-D-manno-heptose 1,7-bisphosphate + H2O -> D-Glycero-D-manno-heptose 1-phosphate + Phosphate in the cytosol. D-glycero-D-manno-heptose 1,7-bisphosphate phosphatase, encoded by SEED_fig_6666666_289148_peg_4031.
- ATP + D-Glycero-D-manno-heptose 1-phosphate + H+ -> ADP-D-glycero-D-manno-heptose + Diphosphate in the cytosol. D-glycero-D-manno-hepose 1-phosphate adenyltransferase (EC 2.7.7.70), encoded by SEED_fig_6666666_289148_peg_97.
- ADP-D-glycero-D-manno-heptose -> ADP-L-glycero-D-manno-heptose in the cytosol. ADP-D-glycero-D-manno-heptose epimerase (EC 5.1.3.20), no gene assigned.
- NAD+ + UDP-D-glucuronate -> CO2 + NADH + UDP-4-keto-pyranose in the cytosol. UDP-glucuronate C-4'' decarboxylase (EC 1.1.1.305), encoded by SEED_fig_6666666_289148_peg_701.
- L-Glutamate + UDP-4-keto-pyranose <-> 2-Oxoglutarate + Uridine 5''-diphospho-{beta}-4-deoxy-4-amino-L-arabinose in the cytosol. UDP-4''-ketopentose:UDP-4-amino-4-deoxy-L-arabinose aminotransferase (EC 2.6.1.87), encoded by SEED_fig_6666666_289148_peg_296.
- Undecaprenyl phosphate-4-amino-4-deoxy-L-arabinose [cytosol] -> Undecaprenyl phosphate-4-amino-4-deoxy-L-arabinose [periplasm]. Transport (cytoplasm to periplasm), no gene assigned.

Subsystem: Lipopolysaccharide Biosynthesis / Recycling